One subsystem of AGORA2 Acinetobacter baumannii AB TG27339, a genome-scale metabolic model of Acinetobacter baumannii AB TG27339, version 2.01: 11 reactions and 22 genes.

1. Acetyl Coenzyme A C-Acetyltransferase, EC 2.3.1.9
   2 Acetyl-CoA ⇌ Acetoacetyl-CoA + CoA  (cytosol)
   Genes: (B784_RS0118455 or B784_RS0110085 or B784_RS0104210 or B784_RS0113925 or B784_RS0110130) or (B784_RS0110130 or B784_RS0110085 or B784_RS0108000 or B784_RS0116285 or B784_RS0113925 or B784_RS0104210 or B784_RS0118455 or B784_RS0108200)

2. anthranilate synthase, EC 4.1.3.27
   chorismate + L-glutamine → anthranilate + L-glutamate + H+ + Pyruvate  (cytosol)
   Genes: 1221287.3.12_2.peg or 1221287.3.1538_1.peg

3. anthranilate phosphoribosyltransferase, EC 2.4.2.18
   anthranilate + 5-Phospho-alpha-D-ribose 1-diphosphate → Diphosphate + N-(5-Phospho-D-ribosyl)anthranilate  (cytosol)
   Genes: 1221287.3.9_5.peg

4. phosphoribosylanthranilate isomerase, EC 5.3.1.24
   N-(5-Phospho-D-ribosyl)anthranilate ⇌ 1-(2-Carboxyphenylamino)-1-deoxy-D-ribulose 5-phosphate  (cytosol)
   Genes: 1221287.3.1939_6.peg

5. indole-3-glycerol-phosphate synthase, EC 4.1.1.48
   1-(2-Carboxyphenylamino)-1-deoxy-D-ribulose 5-phosphate + H+ → C-(3-Indolyl)-glycerol 3-phosphate + CO2 + H2O  (cytosol)
   Genes: 1221287.3.8_9.peg

6. tryptophan synthase (indoleglycerol phosphate), EC 4.2.1.20
   C-(3-Indolyl)-glycerol 3-phosphate + L-serine → Glyceraldehyde 3-phosphate + H2O + L-tryptophan  (cytosol)
   Genes: 1221287.3.1940_11.peg or 1221287.3.1945_10.peg or 1221287.3.3563_12.peg

7. (1S,2R)-1-C-(indol-3-yl)glycerol 3-phosphate, EC 4.2.1.20
   C-(3-Indolyl)-glycerol 3-phosphate ⇌ Glyceraldehyde 3-phosphate + Indole  (cytosol)
   Genes: B784_RS0110005 and B784_RS0109980

8. tryptophan synthase (indole), EC 4.2.1.122, 4.2.1.20
   Indole + L-serine → H2O + L-tryptophan  (cytosol)
   Genes: B784_RS0109980 and B784_RS0110005

9. anthranilate synthase 2, EC 4.1.3.27
   chorismate + Ammonium → anthranilate + H2O + H+ + Pyruvate  (cytosol)
   Genes: B784_RS0107915 and B784_RS0100065

10. N-Formyl-L-Kynurenine Amidohydrolase, EC 3.5.1.9
   N-formyl-L-kynurenine + H2O → L-kynurenine + Formate + H+  (cytosol)
   Genes: B784_RS0104625

11. 3-Hydroxy-L-Kynurenine Hydrolase, EC 3.7.1.3
   H2O + 3-hydroxy-L-kynurenine → 3-hydroxyanthranilate + L-alanine  (cytosol)
   Genes: B784_RS0104615

Genes: B784_RS0118455, B784_RS0110085, B784_RS0104210, B784_RS0113925, B784_RS0110130, B784_RS0108000, B784_RS0116285, B784_RS0108200, 1221287.3.9_5.peg, 1221287.3.12_2.peg, 1221287.3.1538_1.peg, B784_RS0107915, B784_RS0100065, B784_RS0104625, B784_RS0104615, 1221287.3.8_9.peg, 1221287.3.1939_6.peg, 1221287.3.1940_11.peg, 1221287.3.1945_10.peg, 1221287.3.3563_12.peg, B784_RS0109980, B784_RS0110005

Subsystem: Tryptophan metabolism